Pathway: Fluorobenzoate degradation - Klebsiella variicola DX120E
KEGG pathway kvd00364
Organism: Klebsiella variicola DX120E (Prokaryotes > Bacteria > Enterobacteria > Klebsiella)
Projected from a reference pathway through KEGG orthologs, so not all of it need apply to this organism.
Class: Metabolism > Xenobiotics biodegradation and metabolism

[Reactions]
- Bromoxynil => 3,5-Dibromo-4-hydroxybenzamide. Bromoxynil + H2O <=> 3,5-Dibromo-4-hydroxybenzamide (R07780, EC 4.2.1.84). Catalysed by nitrile hydratase subunit alpha: KR75_21030; nitrile hydratase subunit beta: KR75_21025.
- 2-Fluorobenzoate => 2-Fluorocyclohexadiene-cis,cis-1,2-diol-1-carboxylate. 2-Fluorobenzoate + NADH + H+ + Oxygen <=> 2-Fluorocyclohexadiene-cis,cis-1,2-diol-1-carboxylate + NAD+ (R08100, EC 1.14.12.10). Catalysed by benzoate/toluate 1,2-dioxygenase subunit alpha: KR75_22160; benzoate/toluate 1,2-dioxygenase subunit beta: KR75_22155; benzoate/toluate 1,2-dioxygenase reductase component: KR75_22150.
- 2-Fluorobenzoate => 6-Fluorocyclohexadiene-cis,cis-1,2-diol-1-carboxylate. 2-Fluorobenzoate + NADH + H+ + Oxygen <=> 6-Fluorocyclohexadiene-cis,cis-1,2-diol-1-carboxylate + NAD+ (R08101, EC 1.14.12.10). Catalysed by benzoate/toluate 1,2-dioxygenase subunit alpha: KR75_22160; benzoate/toluate 1,2-dioxygenase subunit beta: KR75_22155; benzoate/toluate 1,2-dioxygenase reductase component: KR75_22150.
- 3-Fluorocatechol => 2-Fluoro-cis,cis-muconate. 3-Fluorocatechol + Oxygen <=> 2-Fluoro-cis,cis-muconate (R08114, EC 1.13.11.1). Catalysed by catechol 1,2-dioxygenase: KR75_22165.
- 5-Fluoromuconolactone => 2-Maleylacetate. 5-Fluoromuconolactone + H2O <=> 2-Maleylacetate + Hydrofluoric acid (R08120, EC 3.1.1.45). Catalysed by carboxymethylenebutenolidase: KR75_09165, KR75_04655.
- 4-Fluorocatechol => 3-Fluoro-cis,cis-muconate. 4-Fluorocatechol + Oxygen <=> 3-Fluoro-cis,cis-muconate (R08115, EC 1.13.11.1). Catalysed by catechol 1,2-dioxygenase: KR75_22165.
- 3-Fluoro-cis,cis-muconate <=> 4-Fluoromuconolactone (R08116, EC 5.5.1.1). Catalysed by muconate cycloisomerase: KR75_22175.
- 4-Fluoromuconolactone => 2-Maleylacetate. 4-Fluoromuconolactone + H2O <=> 2-Maleylacetate + Hydrofluoric acid (R08121, EC 3.1.1.45). Catalysed by carboxymethylenebutenolidase: KR75_09165, KR75_04655.
- 3-Fluorobenzoate => 3-Fluorocyclohexadiene-cis,cis-1,2-diol-1-carboxylate. 3-Fluorobenzoate + NADH + Oxygen + H+ <=> 3-Fluorocyclohexadiene-cis,cis-1,2-diol-1-carboxylate + NAD+ (R08108, EC 1.14.12.10). Catalysed by benzoate/toluate 1,2-dioxygenase subunit alpha: KR75_22160; benzoate/toluate 1,2-dioxygenase subunit beta: KR75_22155; benzoate/toluate 1,2-dioxygenase reductase component: KR75_22150.
- 3-Fluorocyclohexadiene-cis,cis-1,2-diol-1-carboxylate => 3-Fluorocatechol. 3-Fluorocyclohexadiene-cis,cis-1,2-diol-1-carboxylate + NAD+ <=> 3-Fluorocatechol + NADH + CO2 + H+ (R08111, EC 1.3.1.25). Catalysed by dihydroxycyclohexadiene carboxylate dehydrogenase: benD (KR75_22145).
- 3-Fluorobenzoate => 5-Fluorocyclohexadiene-cis,cis-1,2-diol-1-carboxylate. 3-Fluorobenzoate + NADH + H+ + Oxygen <=> 5-Fluorocyclohexadiene-cis,cis-1,2-diol-1-carboxylate + NAD+ (R08109, EC 1.14.12.10). Catalysed by benzoate/toluate 1,2-dioxygenase subunit alpha: KR75_22160; benzoate/toluate 1,2-dioxygenase subunit beta: KR75_22155; benzoate/toluate 1,2-dioxygenase reductase component: KR75_22150.
- 5-Fluorocyclohexadiene-cis,cis-1,2-diol-1-carboxylate => 4-Fluorocatechol. 5-Fluorocyclohexadiene-cis,cis-1,2-diol-1-carboxylate + NAD+ <=> 4-Fluorocatechol + NADH + CO2 + H+ (R08112, EC 1.3.1.25). Catalysed by dihydroxycyclohexadiene carboxylate dehydrogenase: benD.
- 4-Fluorobenzoate => 4-Fluorocyclohexadiene-cis,cis-1,2-diol-1-carboxylate. 4-Fluorobenzoate + NADH + H+ + Oxygen <=> 4-Fluorocyclohexadiene-cis,cis-1,2-diol-1-carboxylate + NAD+ (R08110, EC 1.14.12.10). Catalysed by benzoate/toluate 1,2-dioxygenase subunit alpha: KR75_22160; benzoate/toluate 1,2-dioxygenase subunit beta: KR75_22155; benzoate/toluate 1,2-dioxygenase reductase component: KR75_22150.
- 4-Fluorocyclohexadiene-cis,cis-1,2-diol-1-carboxylate => 4-Fluorocatechol. 4-Fluorocyclohexadiene-cis,cis-1,2-diol-1-carboxylate + NAD+ <=> 4-Fluorocatechol + NADH + CO2 + H+ (R08113, EC 1.3.1.25). Catalysed by dihydroxycyclohexadiene carboxylate dehydrogenase: benD.
